One subsystem of LF82 (PaulineGHG/aucomana), a genome-scale metabolic model of an organism or community that the file does not name: 3 reactions and 4 genes.

1. glucose-6-phosphate 1-dehydrogenase
   D-glucopyranose 6-phosphate + NADP+ → 6-phospho D-glucono-1,5-lactone + NADPH + H+  (cytosol)
   Genes: LF82_3733

2. 6-phosphogluconolactonase
   6-phospho D-glucono-1,5-lactone + H2O → H+ + D-gluconate 6-phosphate  (cytosol)
   Genes: (LF82_1631) or (LF82_3382)

3. 6-phosphogluconate dehydrogenase, decarboxylating
   D-gluconate 6-phosphate + NADP+ → NADPH + D-ribulose 5-phosphate + CO2  (cytosol)
   Genes: LF82_0905

Subsystem: pentose phosphate pathway (oxidative branch) I